A KEGG organism pathway
Organism: Cereibacter sphaeroides ATCC 17029 (Prokaryotes > Bacteria > Alphaproteobacteria > Cereibacter)
Genes are placed on KEGG's reference pathway by orthology. The organism may not use every step.

## Reaction sequence 1
1) D-Fructose 6-phosphate <=> D-Mannose 6-phosphate. D-Mannose 6-phosphate <=> D-Fructose 6-phosphate (R00772, EC 5.3.1.8). Catalysed by mannose-1-phosphate guanylyltransferase / mannose-6-phosphate isomerase: Rsph17029_2491.
2) D-Mannose 6-phosphate <=> D-Mannose 1-phosphate (R01818, EC 5.4.2.8). Catalysed by phosphomannomutase: Rsph17029_2492.
3) D-Mannose 1-phosphate => GDP-mannose. GTP + D-Mannose 1-phosphate <=> Diphosphate + GDP-mannose (R00885, EC 2.7.7.13). Catalysed by mannose-1-phosphate guanylyltransferase / mannose-6-phosphate isomerase: Rsph17029_2491.

## Further reactions
D-Fructose => D-Fructose 6-phosphate. ATP + D-Fructose <=> ADP + D-Fructose 6-phosphate (R00760, EC 2.7.1.4). Catalysed by fructokinase: Rsph17029_0931.
D-Fructose 6-phosphate => D-Fructose 1,6-bisphosphate. ATP + D-Fructose 6-phosphate <=> ADP + D-Fructose 1,6-bisphosphate (R00756, EC 2.7.1.11). Catalysed by 6-phosphofructokinase 2: Rsph17029_1009.
D-Fructose 1,6-bisphosphate => D-Fructose 6-phosphate. D-Fructose 1,6-bisphosphate + H2O <=> D-Fructose 6-phosphate + Orthophosphate (R00762, EC 3.1.3.11). Catalysed by fructose-1,6-bisphosphatase I: Rsph17029_3999, Rsph17029_2944; fructose-1,6-bisphosphatase II / sedoheptulose-1,7-bisphosphatase: Rsph17029_2058.
D-Fructose 1,6-bisphosphate <=> D-Glyceraldehyde 3-phosphate. D-Fructose 1,6-bisphosphate <=> Glycerone phosphate + D-Glyceraldehyde 3-phosphate (R01068, EC 4.1.2.13). Catalysed by fructose-bisphosphate aldolase, class II: Rsph17029_4003, Rsph17029_2942; fructose-bisphosphate aldolase, class I: Rsph17029_1151.
D-Glyceraldehyde 3-phosphate <=> Glycerone phosphate (R01015, EC 5.3.1.1). Catalysed by triosephosphate isomerase (TIM): Rsph17029_0598.
D-Fructose 1-phosphate <=> Glycerone phosphate + D-Glyceraldehyde (R02568, EC 4.1.2.13). Catalysed by fructose-bisphosphate aldolase, class II: Rsph17029_4003, Rsph17029_2942; fructose-bisphosphate aldolase, class I: Rsph17029_1151.
D-Fructose 1-phosphate => D-Fructose 1,6-bisphosphate. ATP + D-Fructose 1-phosphate <=> ADP + D-Fructose 1,6-bisphosphate (R13203, EC 2.7.1.56). Catalysed by 1-phosphofructokinase: Rsph17029_0434.
D-Fructose => D-Fructose 1-phosphate. Protein N(pi)-phospho-L-histidine + D-Fructose <=> Protein histidine + D-Fructose 1-phosphate (R03232, EC 2.7.1.202). Catalysed by fructose PTS system EIIBC or EIIC component: Rsph17029_0435.
D-Mannose => D-Mannose 6-phosphate. Protein N(pi)-phospho-L-histidine + D-Mannose <=> Protein histidine + D-Mannose 6-phosphate (R02630, EC 2.7.1.191). Catalysed by mannose PTS system EIIA component: Rsph17029_0318.
2-Dehydro-3-deoxy-L-rhamnonate => 2,4-Diketo-3-deoxy-L-fuconate. 2-Dehydro-3-deoxy-L-rhamnonate + NAD+ <=> 2,4-Diketo-3-deoxy-L-fuconate + NADH + H+ (R11339, EC 1.1.1.401). Catalysed by 2-dehydro-3-deoxy-L-rhamnonate dehydrogenase (NAD+): Rsph17029_4152.
alpha-D-Glucose <=> D-Fructose (R00878, EC 5.3.1.5). Catalysed by xylose isomerase: Rsph17029_2838.
L-Fuculose 1-phosphate => (S)-Lactaldehyde + Glycerone phosphate. L-Fuculose 1-phosphate <=> Glycerone phosphate + (S)-Lactaldehyde (R02262, EC 4.1.2.17). Catalysed by L-fuculose-phosphate aldolase: Rsph17029_2128, Rsph17029_1025.
L-Fucose => L-Fucono-1,5-lactone. L-Fucose + NAD+ <=> L-Fucono-1,5-lactone + NADH + H+ (R08926, EC 1.1.1.122). Catalysed by D-threo-aldose 1-dehydrogenase: Rsph17029_1995.
2-Dehydro-3-deoxy-L-fuconate => 2,4-Diketo-3-deoxy-L-fuconate. 2-Dehydro-3-deoxy-L-fuconate + NAD+ <=> 2,4-Diketo-3-deoxy-L-fuconate + NADH + H+ (R10690, EC 1.1.1.434). Catalysed by 2-dehydro-3-deoxy-L-fuconate 4-dehydrogenase: Rsph17029_1808, Rsph17029_4150.
Mannitol <=> D-Fructose. Mannitol + NAD+ <=> D-Fructose + NADH + H+ (R00868, EC 1.1.1.67). Catalysed by mannitol 2-dehydrogenase: Rsph17029_1732.

The pathway described above: Fructose and mannose metabolism - Cereibacter sphaeroides ATCC 17029
KEGG pathway rsh00051
Class: Metabolism > Carbohydrate metabolism

## Modules complete in this genome
GDP-Man biosynthesis, Fru-6P => GDP-Man (M01000)
